Transport, Outer Membrane in an organism or community that the file does not name
Subsystem of 504_or_mb1_mdr_rdr_dp_mb2_lib_bz_fix (JorgeAEP/JorgeEspejel_MasterThesis), a genome-scale metabolic model of an organism or community that the file does not name. It holds 84 reactions and 21 genes.
The model file names no subsystems; reactions are grouped by the subsystem or pathway that their identifiers have in BiGG, VMH, KEGG or MetaCyc, so a group may be only a fragment of its pathway.

- 1,4-alpha-D-glucan [extracellular space] → 1,4-alpha-D-glucan [periplasm]. 1,4-alpha-D-glucan transport via diffusion (extracellular to periplasm) irreversible (EC 2.4.1.161), no gene assigned.
- 2,5-diketo-D-gluconate [extracellular space] ⇌ 2,5-diketo-D-gluconate [periplasm]. 2 5 diketo D gluconate transport via diffusion  extracellular to periplasm, no gene assigned.
- 3-Methylbutanoic acid [extracellular space] ⇌ 3-Methylbutanoic acid [periplasm]. 3-methylbutanoic acid transport via diffusion (extracellular to periplasm), encoded by BJFLDI_04537.
- 3,4-Dihydroxybenzoate [extracellular space] ⇌ 3,4-Dihydroxybenzoate [periplasm]. Protocatechuate outher membrane transport, encoded by BJFLDI_01741.
- 4-Hydroxybenzaldehyde [extracellular space] ⇌ 4-Hydroxybenzaldehyde [periplasm]. 4-hydroxybenzaldehyde transport via diffusion (extracellular to periplasm), encoded by BJFLDI_04537.
- 4-Hydroxybenzoate [extracellular space] ⇌ 4-Hydroxybenzoate [periplasm]. 4-Hydroxybenzoate transport (extracellular), encoded by BJFLDI_04537.
- 4 Oxopentanoate [extracellular space] ⇌ 4 Oxopentanoate [periplasm]. 4 Oxopentanoate transport via diffusion, no gene assigned.
- 5-Oxoproline [extracellular space] ⇌ 5-Oxoproline [periplasm]. L oxoproline transport via diffusion  extracellular, no gene assigned.
- 6 acetylthiohexanoic acid [extracellular space] → 6 acetylthiohexanoic acid [periplasm]. 6 acetylthiohexanoic acid transport via diffusion  extracellular to periplasm, encoded by BJFLDI_04397.
- 6-Hydroxynicotinate [extracellular space] ⇌ 6-Hydroxynicotinate [periplasm]. Nicotinic acid transport, no gene assigned.
- Adenosine [extracellular space] ⇌ Adenosine [periplasm]. Adenosine transport via diffusion (extracellular to periplasm), encoded by BJFLDI_05882.
- (2R,4S)-2-methyl-2,3,3,4-tetrahydroxytetrahydrofuran [extracellular space] ⇌ (2R,4S)-2-methyl-2,3,3,4-tetrahydroxytetrahydrofuran [periplasm]. Ai2 transport, outer membrane, no gene assigned.
- L alaninylhistidine [extracellular space] ⇌ L alaninylhistidine [periplasm]. L Alaninylhistidine transport via diffusion  extracellular to periplasm, no gene assigned.
- L alaninylleucine [extracellular space] ⇌ L alaninylleucine [periplasm]. L Alaninylleucine transport via diffusion  extracellular to periplasm, no gene assigned.
- L alaninylthreonine [extracellular space] ⇌ L alaninylthreonine [periplasm]. L Alaninylthreonine transport via diffusion  extracellular to periplasm, no gene assigned.
- L alaninyltryptophan [extracellular space] ⇌ L alaninyltryptophan [periplasm]. L Alaninyltryptophan transport via diffusion  extracellular to periplasm, no gene assigned.
- Ampicillin [extracellular space] ⇌ Ampicillin [periplasm]. Ampicilin transport  extracellular, no gene assigned.
- Arsenate [extracellular space] ⇌ Arsenate [periplasm]. Arsenate transporter (extracellular to periplasm), encoded by BJFLDI_04537.
- Trans-Cinnamate [extracellular space] ⇌ Trans-Cinnamate [periplasm]. Cinnamic acid transport  diffusion  extra organism, no gene assigned.
- Chloramphenicol [periplasm] + H+ [periplasm] → Chloramphenicol [extracellular space] + H+ [cytosol]. Chloramphenicol transport via TolC system, encoded by (BJFLDI_00796 and BJFLDI_00797 and BJFLDI_00798) or (BJFLDI_00797 and BJFLDI_00798 and BJFLDI_01927) or (BJFLDI_02363 and BJFLDI_02364 and BJFLDI_02365).
- Chromate [extracellular space] ⇌ Chromate [periplasm]. Cromate transport via diffusion (extracellular to periplasm), encoded by BJFLDI_04537.
- Copper [extracellular space] + H+ [periplasm] → Copper [periplasm] + H+ [cytosol]. Cupper transport via ton system  extracellular, encoded by BJFLDI_01102 and BJFLDI_04462.
- Deoxyadenosine [extracellular space] ⇌ Deoxyadenosine [periplasm]. Deoxyadenosine transport via diffusion (extracellular to periplasm), no gene assigned.
- Deoxycytidine [extracellular space] ⇌ Deoxycytidine [periplasm]. Deoxycytidine transport via diffusion (extracellular to periplasm), no gene assigned.
- Dodecanoate (n-C12:0) [extracellular space] → Dodecanoate (n-C12:0) [periplasm]. Fatty acid (dodecanoate) transport via facilitated irreversible diffusion (extracellular to periplasm), encoded by BJFLDI_04397.
- D Leucine [extracellular space] ⇌ D Leucine [periplasm]. D leucine transport via diffusion  extracellular to periplasm, no gene assigned.
- Doxorubicin [periplasm] + H+ [periplasm] → Doxorubicin [extracellular space] + H+ [cytosol]. Doxorubicin transport via TolC system, encoded by BJFLDI_00797 and BJFLDI_00798 and BJFLDI_01927.
- D Tyrosine [extracellular space] ⇌ D Tyrosine [periplasm]. D tyrosine transport via diffusion  extracellular to periplasm, no gene assigned.
- Deoxyuridine [extracellular space] ⇌ Deoxyuridine [periplasm]. Deoxyuridine transport via diffusion (extracellular to periplasm), no gene assigned.
- D Valine [extracellular space] ⇌ D Valine [periplasm]. D valine transport via diffusion  extracellular to periplasm, no gene assigned.
- Fe(III)dicitrate [extracellular space] + H+ [periplasm] → Fe(III)dicitrate [periplasm] + H+ [cytosol]. Ferric-dicitrate transport via ton system (extracellular), encoded by (BJFLDI_01102 and BJFLDI_04462) or (BJFLDI_03128 and BJFLDI_04462) or (BJFLDI_03128 and BJFLDI_04210 and BJFLDI_04462).
- Fe-enterobactin [extracellular space] + H+ [periplasm] → Fe-enterobactin [periplasm] + H+ [cytosol]. Fe-enterobactin transport via ton system (extracellular), encoded by (BJFLDI_03128 and BJFLDI_04462) or (BJFLDI_01102 and BJFLDI_03824 and BJFLDI_04462) or (BJFLDI_01102 and BJFLDI_04210 and BJFLDI_04462) or (BJFLDI_03128 and BJFLDI_03269 and BJFLDI_04462) or (BJFLDI_03128 and BJFLDI_03824 and BJFLDI_04462).
- Fusidic acid [periplasm] + H+ [periplasm] → Fusidic acid [extracellular space] + H+ [cytosol]. Fusidic acid transport via TolC system, encoded by BJFLDI_00797 and BJFLDI_00798 and BJFLDI_01927.
- L glycinylglutamine [extracellular space] ⇌ L glycinylglutamine [periplasm]. L Glycinylglutamine transport via diffusion  extracellular to periplasm, no gene assigned.
- L glycinylglutamate [extracellular space] ⇌ L glycinylglutamate [periplasm]. L Histidinylglycine transport via diffusion  extracellular to periplasm, no gene assigned.
- L Glycinylmethionine [extracellular space] ⇌ L Glycinylmethionine [periplasm]. L Glycinylmethionine transport via diffusion  extracellular to periplasm, no gene assigned.
- Glycylphenylalanine [extracellular space] ⇌ Glycylphenylalanine [periplasm]. L GlyPhe transport via diffusion  extracellular to periplasm, no gene assigned.
- L glycinylserine [extracellular space] ⇌ L glycinylserine [periplasm]. L Glycinylserine transport via diffusion  extracellular to periplasm, no gene assigned.
- Guanine [extracellular space] ⇌ Guanine [periplasm]. Guanine transport via diffusion (extracellular to periplasm), encoded by BJFLDI_04537 or BJFLDI_05882.
- 3 Hydroxy 4 acetylthiobutanoic acid [periplasm] ⇌ 3 Hydroxy 4 acetylthiobutanoic acid [extracellular space]. S 3 Hydroxyacetylthio acid transport diffusion C40  extracellularperiplasm, no gene assigned.
- Bicarbonate [extracellular space] ⇌ Bicarbonate [periplasm]. Bicarbonate transport via diffusion (extracellular to periplasm), no gene assigned.
- Hexadecanoate (n-C16:0) [extracellular space] → Hexadecanoate (n-C16:0) [periplasm]. Hexadecanoate transport via facilitated irreversible diffusion (extracellular to periplasm), encoded by BJFLDI_04397.
- Hexadecenoate (n-C16:1) [extracellular space] → Hexadecenoate (n-C16:1) [periplasm]. Hexadecenoate transport via facilitated irreversible diffusion (extracellular to periplasm), encoded by BJFLDI_04397.
- L histidinylglycine [extracellular space] ⇌ L histidinylglycine [periplasm]. L Histidinylglycine transport via diffusion  extracellular to periplasm, no gene assigned.
- L histidinylhistidine [extracellular space] ⇌ L histidinylhistidine [periplasm]. L Histidinylhistidine transport via diffusion  extracellular to periplasm, no gene assigned.
- Heptanoate [extracellular space] → Heptanoate [periplasm]. Heptanoate transport via diffusion  extracellular to periplasm, encoded by BJFLDI_04397.
- Isobutyrate [extracellular space] ⇌ Isobutyrate [periplasm]. Isobutyrate transport via diffusion (extracellular to periplasm), encoded by BJFLDI_04537.
- Indole 3 acetate [periplasm] ⇌ Indole 3 acetate [extracellular space]. Indole 3 acetate transport  exterior, no gene assigned.
- Inosine [extracellular space] ⇌ Inosine [periplasm]. Inosine transport via diffusion (extracellular to periplasm), encoded by BJFLDI_05882.
- L-Cysteate [extracellular space] ⇌ L-Cysteate [periplasm]. L-cysteate transport via ABC system  (extracellular to periplasm), encoded by BJFLDI_04537.
- Leucylleucine [extracellular space] ⇌ Leucylleucine [periplasm]. Leucylleucine transport via diffusion  extracellular to periplasm, no gene assigned.
- Linoleic acid (all cis C18:2) n-6 [extracellular space] → Linoleic acid (all cis C18:2) n-6 [periplasm]. Linoleic acid  n C182  transport periplasm, encoded by BJFLDI_04397.
- Maltose [extracellular space] → Maltose [periplasm]. MaltoseMaltotriose transport via diffusion (extracellular to periplasm) irreversible, no gene assigned.
- M-Xylene [extracellular space] ⇌ M-Xylene [periplasm]. M xylene  outer membrane porin transport, no gene assigned.
- Nonanoate [extracellular space] → Nonanoate [periplasm]. Nonanoate transport via diffusion  extracellular to periplasm, encoded by BJFLDI_04397.
- Octadecanoate (n-C18:0) [extracellular space] → Octadecanoate (n-C18:0) [periplasm]. Octadecanoate transport via facilitated irreversible diffusion (extracellular to periplasm), encoded by BJFLDI_04397.
- Octadecenoate (n-C18:1) [extracellular space] → Octadecenoate (n-C18:1) [periplasm]. Octadecenoate (n-C18:1) transport via facilitated irreversible diffusion (extracellular to periplasm), encoded by BJFLDI_04397.
- Oxalate [extracellular space] ⇌ Oxalate [periplasm]. Oxalate:Formate antiporter (extracellular to periplasm), encoded by BJFLDI_04537.
- Phenylethyl alcohol [extracellular space] ⇌ Phenylethyl alcohol [periplasm]. Phenylethanol transport difusion, no gene assigned.
- Pentanesulfonate [extracellular space] ⇌ Pentanesulfonate [periplasm]. Pentasulfonate transport via diffusion  extracellular to periplasm, no gene assigned.
- 10 Phenyldecanoic acid [extracellular space] → 10 Phenyldecanoic acid [periplasm]. 1  Phenyldecanoic acid transport via diffusion  extracellular to periplasm, encoded by BJFLDI_04397.
- 7 Phenylheptanoic acid [extracellular space] → 7 Phenylheptanoic acid [periplasm]. 7 Phenylheptanoic acid transport via diffusion  extracellular to periplasm, encoded by BJFLDI_04397.
- 6 Phenylhexanoic acid [extracellular space] → 6 Phenylhexanoic acid [periplasm]. 6 Phenylhexanoic transport via diffusion  extracellular to periplasm, encoded by BJFLDI_04397.
- H+ [periplasm] + Protoheme [extracellular space] → H+ [cytosol] + Protoheme [periplasm]. Heme ton dependend transport system  extracellular to periplasm, encoded by BJFLDI_00933 and BJFLDI_01102 and BJFLDI_04462.
- 9 Phenylnonanoic acid [extracellular space] → 9 Phenylnonanoic acid [periplasm]. 9 Phenylnonanoic acid transport via diffusion  extracellular to periplasm, encoded by BJFLDI_04397.
- 8 Phenyloctanoic acid [extracellular space] → 8 Phenyloctanoic acid [periplasm]. 8 Phenyloctanoic acid transport via diffusion  extracellular to periplasm, encoded by BJFLDI_04397.
- 5 phenylvaleric acid [extracellular space] → 5 phenylvaleric acid [periplasm]. 5 Phenylvaleric acid transport via diffusion  extracellular to periplasm, encoded by BJFLDI_04397.
- Pentanoate [extracellular space] ⇌ Pentanoate [periplasm]. Pentanoate transport via diffusion (extracellular to periplasm), encoded by BJFLDI_04537.
- Petroselaidic acid [extracellular space] → Petroselaidic acid [periplasm]. 6E  Octadec 6 enoic acid transport via facilitated irreversible diffusion  extracellular to periplasm, encoded by BJFLDI_04397.
- P-methyltoluene [extracellular space] ⇌ P-methyltoluene [periplasm]. P xylene  outer membrane porin transport, no gene assigned.
- 3 Hydroxy 10 phenyldecanoic acid [periplasm] ⇌ 3 Hydroxy 10 phenyldecanoic acid [extracellular space]. R 3 Hydroxyphenyl acid transport diffusion C100  extracellularperiplasm, no gene assigned.
- 3 Hydroxy 9 phenylnonanoic acid [periplasm] ⇌ 3 Hydroxy 9 phenylnonanoic acid [extracellular space]. R 3 Hydroxyphenyl acid transport diffusion C90  extracellularperiplasm, no gene assigned.
- H+ [periplasm] + Salmochelin-S4-Fe-III [extracellular space] → H+ [cytosol] + Salmochelin-S4-Fe-III [periplasm]. Salmochelin S4 Fe III transport via ton system extracellular, encoded by (BJFLDI_01330 and BJFLDI_03128 and BJFLDI_04462) or (BJFLDI_01411 and BJFLDI_03128 and BJFLDI_04462) or (BJFLDI_03128 and BJFLDI_03269 and BJFLDI_04462) or (BJFLDI_03128 and BJFLDI_03824 and BJFLDI_04462) or (BJFLDI_03128 and BJFLDI_04462 and BJFLDI_04651).
- H+ [periplasm] + Siroheme [extracellular space] → H+ [cytosol] + Siroheme [periplasm]. Siroheme ton dependend transport system  extracellular to periplasm, encoded by BJFLDI_00933 and BJFLDI_01102 and BJFLDI_04462.
- 2 4 6 Trinitrotoluene [extracellular space] → 2 4 6 Trinitrotoluene [periplasm]. Trinitrotoluene transport via diffusion  extracellular to periplasm  irreversible, no gene assigned.
- Toluene [extracellular space] ⇌ Toluene [periplasm]. Toluene  outer membrane porin transport, encoded by BJFLDI_04537.
- Tetradecanoate (n-C14:0) [extracellular space] → Tetradecanoate (n-C14:0) [periplasm]. Tetradecanoate transport via facilitated irreversible diffusion (extracellular to periplasm), encoded by BJFLDI_04397.
- Tetradecenoate (n-C14:1) [extracellular space] → Tetradecenoate (n-C14:1) [periplasm]. Tetradecenoate transport via facilitated irreversible diffusion (extracellular to periplasm), encoded by BJFLDI_04397.
- H+ [periplasm] + Tetracycline [periplasm] → H+ [cytosol] + Tetracycline [extracellular space]. Tetracycline transport via TolC system, encoded by (BJFLDI_00796 and BJFLDI_00797 and BJFLDI_00798) or (BJFLDI_00797 and BJFLDI_00798 and BJFLDI_01927) or (BJFLDI_02363 and BJFLDI_02364 and BJFLDI_02365).
- Uridine [extracellular space] ⇌ Uridine [periplasm]. Uridine transport via diffusion (extracellular to periplasm), encoded by BJFLDI_05882.
- Vaccenic acid [extracellular space] → Vaccenic acid [periplasm]. Vacenic acid  transport via  extracellular to periplasm, encoded by BJFLDI_04397.
- Vanillate [extracellular space] ⇌ Vanillate [periplasm]. Vanillate transport via diffusion  extracellular to periplasm, no gene assigned.
- Novobiocin [extracellular space] ⇌ Novobiocin [periplasm]. Novobiocin transport via diffusion (extracellular to periplasm), spontaneous (no gene).
- H+ [periplasm] + Novobiocin [periplasm] → H+ [cytosol] + Novobiocin [extracellular space]. Novobiocin transport via TolC system, encoded by BJFLDI_00797 and BJFLDI_00798 and BJFLDI_01927.